One subsystem of agita_genomic (mishakula-group/Dechloromonas_agitata_GSM), a genome-scale metabolic model of an organism or community that the file does not name: 4 reactions and 1 gene.

1. Uridine:phosphate alpha-D-ribosyltransferase, EC 2.4.2.2, 2.4.2.3
   Phosphate-c0 + Uridine-c0 <-> Ribose 1-phosphate-c0 + Uracil-c0  (cytosol)
   Genes: NZ_KI912532_1_2083391_2083699
   KEGG R01876; MetaNetX MNXR103377

2. Cytidine:orthophosphate alpha-D-ribosyltransferase, EC 2.4.2.2, 2.4.2.3
   Phosphate-c0 + Cytidine-c0 <-> Ribose 1-phosphate-c0 + Cytosine-c0  (cytosol)
   Genes: NZ_KI912532_1_2083391_2083699
   KEGG R02296; MetaNetX MNXR103376

3. 5-fluorouridine:phosphate alpha-D-ribosyltransferase, EC 2.4.2.2, 2.4.2.3
   Ribose 1-phosphate-c0 + 5-FU-c0 <-> Phosphate-c0 + 5-Fluorouridine  (cytosol)
   Genes: NZ_KI912532_1_2083391_2083699
   KEGG R08229; MetaNetX MNXR111790

4. Pyrimidine-nucleoside:orthophosphate alpha-D-ribosyltransferase, EC 2.4.2.2, 2.4.2.3
   Phosphate-c0 + N-D-Ribosylpyrimidine -> H+-c0 + Ribose 1-phosphate-c0 + Pyrimidine  (cytosol)
   Genes: NZ_KI912532_1_2083391_2083699
   KEGG R02298; MetaNetX MNXR107431

Subsystem: pyrimidine ribonucleosides degradation